# Xylene degradation - Rhodococcus sp. P1Y
KEGG pathway rhop00622
Organism: Rhodococcus sp. P1Y (Prokaryotes > Bacteria > Actinomycetota > Rhodococcus)
Derived from the reference map by orthology, which does not show that the pathway is active here.
Class: Metabolism > Xenobiotics biodegradation and metabolism

[Reactions]
* 4-Isopropylbenzaldehyde => p-Cumate. 4-Isopropylbenzaldehyde + NAD+ + H2O <=> p-Cumate + NADH + H+ (R05235, EC 1.2.1.29). Catalysed by p-cumic aldehyde dehydrogenase: D8W71_26670.
* 2-Hydroxy-2,4-pentadienoate => 4-Hydroxy-2-oxopentanoate. 2-Hydroxy-2,4-pentadienoate + H2O <=> 4-Hydroxy-2-oxopentanoate (R02601, EC 4.2.1.80). Catalysed by 2-keto-4-pentenoate hydratase: D8W71_01710.
* 4-Hydroxy-2-oxopentanoate => Pyruvate + Acetaldehyde. Acetaldehyde + Pyruvate <=> 4-Hydroxy-2-oxopentanoate (R00750, EC 4.1.3.39). Catalysed by 4-hydroxy 2-oxovalerate aldolase: dmpG (D8W71_01700).
* Acetaldehyde <=> Acetyl-CoA. Acetaldehyde + CoA + NAD+ <=> Acetyl-CoA + NADH + H+ (R00228, EC 1.2.1.10). Catalysed by acetaldehyde dehydrogenase: D8W71_01705.
* 2-Hydroxy-5-methyl-cis,cis-muconic semialdehyde => 2-Hydroxy-cis-hex-2,4-dienoate. 2-Hydroxy-5-methyl-cis,cis-muconic semialdehyde + H2O <=> Formate + 2-Hydroxy-cis-hex-2,4-dienoate (R05865, EC 3.7.1.9). Catalysed by 2-hydroxymuconate-semialdehyde hydrolase: D8W71_11840.
* Toluate => cis-1,2-Dihydroxy-4-methylcyclohexa-3,5-diene-1-carboxylate. Toluate + Oxygen + NADH + H+ <=> cis-1,2-Dihydroxy-4-methylcyclohexa-3,5-diene-1-carboxylate + NAD+ (R05290, EC 1.14.12.-). Catalysed by benzoate/toluate 1,2-dioxygenase subunit alpha: benA (D8W71_17905); benzoate/toluate 1,2-dioxygenase subunit beta: benB (D8W71_17900).
* o-Toluate => 1,2-Dihydroxy-6-methylcyclohexa-3,5-dienecarboxylate. o-Toluate + Oxygen + NADH + H+ <=> 1,2-Dihydroxy-6-methylcyclohexa-3,5-dienecarboxylate + NAD+ (R05428, EC 1.14.12.-). Catalysed by benzoate/toluate 1,2-dioxygenase subunit alpha: benA; benzoate/toluate 1,2-dioxygenase subunit beta: benB.
* m-Methylbenzoate => 1,6-Dihydroxy-5-methylcyclohexa-2,4-dienecarboxylate. m-Methylbenzoate + NADH + Oxygen + H+ <=> 1,6-Dihydroxy-5-methylcyclohexa-2,4-dienecarboxylate + NAD+ (R05665, EC 1.14.12.-). Catalysed by benzoate/toluate 1,2-dioxygenase subunit alpha: benA; benzoate/toluate 1,2-dioxygenase subunit beta: benB.
* Toluate => cis-1,2-Dihydroxy-4-methylcyclohexa-3,5-diene-1-carboxylate. Toluate + Oxygen + NADPH + H+ <=> cis-1,2-Dihydroxy-4-methylcyclohexa-3,5-diene-1-carboxylate + NADP+ (R05291, EC 1.14.12.-). Catalysed by benzoate/toluate 1,2-dioxygenase subunit alpha: benA; benzoate/toluate 1,2-dioxygenase subunit beta: benB.
